Amino acids and related molecules in an organism or community that the file does not name
Subsystem of SRR9205781.asm1 (Gibbons-Lab/2021_microbiome_course_data), a genome-scale metabolic model of an organism or community that the file does not name. It holds 18 reactions and 12 genes.
The model file names no subsystems; reactions are grouped by the subsystem or pathway that their identifiers have in BiGG, VMH, KEGG or MetaCyc, so a group may be only a fragment of its pathway.

- Acetyl-CoA + H2O + 2,3,4,5-Tetrahydrodipicolinate <-> N Acetyl L 2 amino 6 oxopimelate + CoA in the cytosol. Tetrahydrodipicolinate acetyltransferase (EC 2.3.1.-, 2.3.1.89), no gene assigned.
- N Acetyl L 2 amino 6 oxopimelate + L-Glutamate -> N6 Acetyl LL 2 6 diaminopimelate + 2-Oxoglutarate in the cytosol. Acetyl L L diaminopimelate aminotransferase, encoded by k141_55_11.
- N6 Acetyl LL 2 6 diaminopimelate + H2O <-> LL-2,6-Diaminoheptanedioate + Acetate in the cytosol. N6 acetyl LL 2 6 diaminoheptanedioate amidohydrolase, no gene assigned.
- L-Glutamate + 3-(Imidazol-4-yl)-2-oxopropyl phosphate <-> 2-Oxoglutarate + L-Histidinol phosphate in the cytosol. Histidinol phosphate transaminase (EC 2.6.1.9), encoded by k141_84_20.
- (R)-2,3-Dihydroxy-3-methylpentanoate -> R 2 Oxo 3 methylpentanoate + H2O in the cytosol. Dihydroxy acid dehydratase  2 3 dihydroxy 3 methylpentanoate, encoded by k141_95_28.
- H2O + L-Isoleucine + NAD+ <-> R 2 Oxo 3 methylpentanoate + H+ + NADH + Ammonium in the cytosol. Isoleucine dehydrogenase (EC 1.4.1.20, 1.4.1.9), no gene assigned.
- L-Glutamine + 5-[(5-phospho-1-deoxyribulos-1-ylamino)methylideneamino]-1-(5-phosphoribosyl)imidazole-4-carboxamide -> 5-Amino-1-(5-Phospho-D-ribosyl)imidazole-4-carboxamide + D-erythro-1-(Imidazol-4-yl)glycerol 3-phosphate + L-Glutamate + H+ in the cytosol. Imidazole glycerol 3 phosphate synthase (EC 2.4.2.-, 4.1.3.-), encoded by k141_59_133 or (k141_59_131 and k141_59_133).
- D-erythro-1-(Imidazol-4-yl)glycerol 3-phosphate -> H2O + 3-(Imidazol-4-yl)-2-oxopropyl phosphate in the cytosol. Imidazoleglycerol phosphate dehydratase (EC 4.2.1.19), encoded by k141_84_21.
- 4-Imidazolone-5-propanoate + H2O -> N-Formimidoyl-L-glutamate in the cytosol. Imidazolonepropionase (EC 3.5.2.7), encoded by k141_116_17.
- L Methionine S oxide + Reduced thioredoxin -> H2O + L-Methionine + Oxidized thioredoxin in the cytosol. L methionine S oxide reductase  trdrd (EC 1.8.4.13, 1.8.4.14), encoded by k141_105_11.
- Hydrogen peroxide + L-Methionine -> H2O + L methionine R oxide in the cytosol. L methionine R oxide  H2O2, encoded by k141_105_11.
- L methionine R oxide + Reduced thioredoxin -> H2O + L-Methionine + Oxidized thioredoxin in the cytosol. L methionine R oxide reductase  trdrd, encoded by k141_105_11.
- H2O + 1-(5-Phosphoribosyl)-AMP -> 1-(5-Phosphoribosyl)-5-[(5-phosphoribosylamino)methylideneamino]imidazole-4-carboxamide in the cytosol. Phosphoribosyl AMP cyclohydrolase (EC 3.5.4.19), encoded by k141_59_134.
- H2O + S-Ribosyl-L-homocysteine -> L-Homocysteine + D-Ribose in the cytosol. 5 deoxyribos 5 ylhomocysteinase (EC 4.4.1.21), no gene assigned.
- L-Cysteate + H+ -> CO2 + Taurine in the cytosol. Sulfinoalanine decarboxylase (EC 4.1.1.15, 4.1.1.29), no gene assigned.
- Methanethiol + O-Succinyl-L-homoserine -> H+ + L-Methionine + Succinate in the cytosol. O succinylhomoserine lyase  methanethiol (EC 4.2.99.9), encoded by k141_68_29.
- L-Cysteine + H2O -> Hydrogen sulfide + Ammonium + Pyruvate in the cytosol. Tryptophanase  L cysteine (EC 4.4.1.1, 4.4.1.28, 4.4.1.8), encoded by k141_22_22.
- 2-keto-4-methylthiobutyrate + L-Aspartate -> L-Methionine + Oxaloacetate in the cytosol. 2 keto 4 methylthiobutyrate transamination, encoded by k141_73_21.

Genes: k141_55_11, k141_95_28, k141_84_20, k141_59_133, k141_59_131, k141_84_21, k141_116_17, k141_105_11, k141_59_134, k141_68_29, k141_22_22, k141_73_21